BiGGr 562_46746: Transport, Inner Membrane (part 2 of 2)
Organism: Escherichia coli (genome 562.46746)
301 reactions and 265 genes.
The model file names no subsystems; reactions are grouped by the subsystem or pathway that their identifiers have in BiGG, VMH, KEGG or MetaCyc, so a group may be only a fragment of its pathway.

reaction | equation | compartment | EC | gene rule | PMID
Na+/myo-inositol symporter (periplasm) | myo-inositol [periplasm] + sodium(1+) [periplasm] => myo-inositol [cytosol] + sodium(1+) [cytosol] | several | - | OJKICBGK_00060 | -
L-methionine R-oxide transport via ABC system (periplasm) | ATP(4-) [cytosol] + H2O [cytosol] + L-methionine (R)-S-oxide [periplasm] => ADP(3-) [cytosol] + hydron [cytosol] + L-methionine (R)-S-oxide [cytosol] + phosphate [cytosol] | several | - | - | -
methanesulfonate transport via ABC system (periplasm) | ATP(4-) [cytosol] + H2O [cytosol] + methanesulfonate [periplasm] => ADP(3-) [cytosol] + hydron [cytosol] + methanesulfonate [cytosol] + phosphate [cytosol] | several | - | OJKICBGK_03668 and OJKICBGK_03665 and OJKICBGK_03667 | -
maltose transport via ABC system (periplasm) | ATP(4-) [cytosol] + H2O [cytosol] + maltose [periplasm] => ADP(3-) [cytosol] + hydron [cytosol] + maltose [cytosol] + phosphate [cytosol] | several | 3.6.3.19 | OJKICBGK_05042 and OJKICBGK_05040 and OJKICBGK_05043 and OJKICBGK_05041 | -
Mannose-6-phosphate transport via phosphate antiport (periplasm) | alpha-D-mannose 6-phosphate(2-) [periplasm] + 2 phosphate [cytosol] => alpha-D-mannose 6-phosphate(2-) [cytosol] + 2 phosphate [periplasm] | several | - | OJKICBGK_00077 | -
Cobinamide transport via ABC system (uptake, periplasm) | ATP(4-) [cytosol] + cobinamide [periplasm] + H2O [cytosol] => ADP(3-) [cytosol] + cobinamide [cytosol] + hydron [cytosol] + phosphate [cytosol] | several | 3.6.3.33 | OJKICBGK_02292 and OJKICBGK_04532 and OJKICBGK_02294 | -
mannitol transport via PEP:Pyr PTS (periplasm) | D-mannitol [periplasm] + phosphonatoenolpyruvate [cytosol] => D-mannitol 1-phosphate(2-) [cytosol] + pyruvate [cytosol] | several | - | (OJKICBGK_01418 and OJKICBGK_00200 and OJKICBGK_01417) or (OJKICBGK_01418 and OJKICBGK_00875 and OJKICBGK_00876 and OJKICBGK_01417) or (OJKICBGK_01418 and OJKICBGK_01132 and OJKICBGK_01135 and OJKICBGK_01133 and OJKICBGK_01417) | -
NMN permease (periplasm) | NMN(-) [periplasm] => NMN(-) [cytosol] | several | - | OJKICBGK_03904 | -
Pantothenate sodium symporter (periplasm) | sodium(1+) [periplasm] + (R)-pantothenate [periplasm] => sodium(1+) [cytosol] + (R)-pantothenate [cytosol] | several | - | OJKICBGK_00563 | -
L-proline transport via ABC system (periplasm) | ATP(4-) [cytosol] + H2O [cytosol] + L-proline [periplasm] => ADP(3-) [cytosol] + hydron [cytosol] + phosphate [cytosol] + L-proline [cytosol] | several | - | OJKICBGK_01159 and OJKICBGK_01158 and OJKICBGK_01157 | -
Na+/Proline-L symporter (periplasm) | sodium(1+) [periplasm] + L-proline [periplasm] => sodium(1+) [cytosol] + L-proline [cytosol] | several | - | OJKICBGK_03428 | -
putrescine transport via ABC system (periplasm) | ATP(4-) [cytosol] + H2O [cytosol] + 1,4-butanediammonium [periplasm] => ADP(3-) [cytosol] + hydron [cytosol] + phosphate [cytosol] + 1,4-butanediammonium [cytosol] | several | 3.6.3.31 | (OJKICBGK_03751 and OJKICBGK_03750 and OJKICBGK_03748 and OJKICBGK_03749) or (OJKICBGK_02676 and OJKICBGK_02674 and OJKICBGK_02675 and OJKICBGK_02673) or (OJKICBGK_03142 and OJKICBGK_03141 and OJKICBGK_03208 and OJKICBGK_03209) | -
Adenosylcobalamin transport via ABC system (periplasm) | cobamamide [periplasm] + ATP(4-) [cytosol] + H2O [cytosol] => cobamamide [cytosol] + ADP(3-) [cytosol] + hydron [cytosol] + phosphate [cytosol] | several | - | OJKICBGK_02294 and OJKICBGK_04532 and OJKICBGK_02292 | -
L-carnitine transport via ABC system (periplasm) | ATP(4-) [cytosol] + (R)-carnitine [periplasm] + H2O [cytosol] => ADP(3-) [cytosol] + (R)-carnitine [cytosol] + hydron [cytosol] + phosphate [cytosol] | several | - | OJKICBGK_01157 and OJKICBGK_01159 and OJKICBGK_01158 | -
crotonobetaine transport via ABC system (periplasm) | ATP(4-) [cytosol] + (E)-4-(trimethylammonio)but-2-enoate [periplasm] + H2O [cytosol] => ADP(3-) [cytosol] + (E)-4-(trimethylammonio)but-2-enoate [cytosol] + hydron [cytosol] + phosphate [cytosol] | several | - | OJKICBGK_01158 and OJKICBGK_01159 and OJKICBGK_01157 | -
D-ribose transport via ABC system (periplasm) | ATP(4-) [cytosol] + H2O [cytosol] + D-ribofuranose [periplasm] => ADP(3-) [cytosol] + hydron [cytosol] + phosphate [cytosol] + D-ribofuranose [cytosol] | several | 3.6.3.17 | (OJKICBGK_04842 and OJKICBGK_04844 and OJKICBGK_04843 and OJKICBGK_04841) or (OJKICBGK_05346 and OJKICBGK_05345 and OJKICBGK_05347 and OJKICBGK_05348) | -
Glycerol-3-phosphate : phosphate antiporter (periplasm) | sn-glycerol 3-phosphate(2-) [periplasm] + phosphate [cytosol] => sn-glycerol 3-phosphate(2-) [cytosol] + phosphate [periplasm] | several | - | OJKICBGK_01589 | -
glycolate transport via sodium symport (periplasm) | glycolate [periplasm] + sodium(1+) [periplasm] => glycolate [cytosol] + sodium(1+) [cytosol] | several | - | OJKICBGK_05008 | -
glycerol transport via channel (periplasm) | glycerol [cytosol] <=> glycerol [periplasm] | several | - | OJKICBGK_05163 | -
H2O transport via diffusion (periplasm) | H2O [periplasm] <=> H2O [cytosol] | several | - | OJKICBGK_03724 | -
L-glutamine transport via ABC system (periplasm) | ATP(4-) [cytosol] + L-glutamine [periplasm] + H2O [cytosol] => ADP(3-) [cytosol] + L-glutamine [cytosol] + hydron [cytosol] + phosphate [cytosol] | several | 3.6.3.21 | OJKICBGK_03798 and OJKICBGK_03800 and OJKICBGK_03799 | -
L-glutamate transport via ABC system (periplasm) | ATP(4-) [cytosol] + L-glutamate(1-) [periplasm] + H2O [cytosol] => ADP(3-) [cytosol] + L-glutamate(1-) [cytosol] + hydron [cytosol] + phosphate [cytosol] | several | 3.6.3.21 | OJKICBGK_04002 and OJKICBGK_04000 and OJKICBGK_04001 and OJKICBGK_04003 | -
L-histidine transport via ABC system (periplasm) | ATP(4-) [cytosol] + H2O [cytosol] + L-histidine zwitterion [periplasm] => ADP(3-) [cytosol] + hydron [cytosol] + L-histidine zwitterion [cytosol] + phosphate [cytosol] | several | 3.6.3.21 | OJKICBGK_01522 and OJKICBGK_01523 and OJKICBGK_01521 and OJKICBGK_01520 | -
Na+/glutamate symport (periplasm) | L-glutamate(1-) [periplasm] + sodium(1+) [periplasm] => L-glutamate(1-) [cytosol] + sodium(1+) [cytosol] | several | - | OJKICBGK_00145 | -
Glyceraldehyde facilitated diffusion (periplasm) | D-glyceraldehyde [periplasm] <=> D-glyceraldehyde [cytosol] | several | - | OJKICBGK_05163 | -
D-glucose transport via PEP:Pyr PTS (periplasm) | D-glucopyranose [periplasm] + phosphonatoenolpyruvate [cytosol] => D-glucopyranose 6-phosphate(2-) [cytosol] + pyruvate [cytosol] | several | - | (OJKICBGK_02386 and OJKICBGK_01418 and OJKICBGK_01416 and OJKICBGK_01417) or (OJKICBGK_03229 and OJKICBGK_01417 and OJKICBGK_01418 and OJKICBGK_01416) or (OJKICBGK_02181 and OJKICBGK_01418 and OJKICBGK_02182 and OJKICBGK_02183 and OJKICBGK_01417) | -
Urea transport via facilitate diffusion (periplasm) | carbamimidic acid [periplasm] <=> carbamimidic acid [cytosol] | several | - | OJKICBGK_05163 | -
sn-Glycerol 3-phosphate transport via ABC system (periplasm) | ATP(4-) [cytosol] + sn-glycerol 3-phosphate(2-) [periplasm] + H2O [cytosol] => ADP(3-) [cytosol] + sn-glycerol 3-phosphate(2-) [cytosol] + hydron [cytosol] + phosphate [cytosol] | several | 3.6.3.20 | OJKICBGK_00385 and OJKICBGK_00386 and OJKICBGK_00384 and OJKICBGK_00387 | -
D-galactose transport via ABC system (periplasm) | ATP(4-) [cytosol] + alpha-D-galactose [periplasm] + H2O [cytosol] => ADP(3-) [cytosol] + alpha-D-galactose [cytosol] + hydron [cytosol] + phosphate [cytosol] | several | 3.6.3.17 | (OJKICBGK_01678 and OJKICBGK_01677 and OJKICBGK_01676) or (OJKICBGK_04844 and OJKICBGK_04842 and OJKICBGK_04843 and OJKICBGK_04841) | -
arsenite efflux via ATP hydrolysis (periplasm) | arsenite(3-) [cytosol] + ATP(4-) [cytosol] + H2O [cytosol] => ADP(3-) [cytosol] + arsenite(3-) [periplasm] + hydron [cytosol] + phosphate [cytosol] | several | 3.6.3.16 | OJKICBGK_00307 | -
cellobiose transport via PEP:Pyr PTS | cellobiose [extracellular space] + phosphonatoenolpyruvate [cytosol] => 6-phosphonato-beta-D-glucosyl-(1->4)-D-glucose(2-) [cytosol] + pyruvate [cytosol] | several | - | (OJKICBGK_01121 and OJKICBGK_01417 and OJKICBGK_01418) or (OJKICBGK_01417 and OJKICBGK_02266 and OJKICBGK_02267 and OJKICBGK_02268 and OJKICBGK_01418) | -
D-mannose transport via PEP:Pyr PTS (periplasm) | D-mannopyranose [periplasm] + phosphonatoenolpyruvate [cytosol] => alpha-D-mannose 6-phosphate(2-) [cytosol] + pyruvate [cytosol] | several | - | OJKICBGK_02181 and OJKICBGK_02182 and OJKICBGK_02183 and OJKICBGK_01417 and OJKICBGK_01418 | -
maltose transport via PEP:Pyr PTS (periplasm) | maltose [periplasm] + phosphonatoenolpyruvate [cytosol] => alpha-maltose 6'-phosphate(2-) [cytosol] + pyruvate [cytosol] | several | - | OJKICBGK_02386 and OJKICBGK_01416 and OJKICBGK_01418 and OJKICBGK_01417 | -
D-cysteine uptake via ABC system (periplasm) | ATP(4-) [cytosol] + D-cysteine zwitterion [periplasm] + H2O [cytosol] => ADP(3-) [cytosol] + D-cysteine zwitterion [cytosol] + hydron [cytosol] + phosphate [cytosol] | several | - | - | -
D-glucose transport via ABC system (periplasm) | ATP(4-) [cytosol] + D-glucopyranose [periplasm] + H2O [cytosol] => ADP(3-) [cytosol] + D-glucopyranose [cytosol] + hydron [cytosol] + phosphate [cytosol] | several | 3.6.3.17 | OJKICBGK_01677 and OJKICBGK_01678 and OJKICBGK_01676 | -
O-Acetyl-L-serine export via facilitated transport | O-acetyl-L-serine [cytosol] => O-acetyl-L-serine [periplasm] | several | - | OJKICBGK_01257 or OJKICBGK_02576 | -
sn-glycerol-3-phosphoglycerol transport via ABC system (periplasm) | ATP(4-) [cytosol] + sn-glycero-3-phosphoglycerol(1-) [periplasm] + H2O [cytosol] => ADP(3-) [cytosol] + sn-glycero-3-phosphoglycerol(1-) [cytosol] + hydron [cytosol] + phosphate [cytosol] | several | - | OJKICBGK_00387 and OJKICBGK_00386 and OJKICBGK_00384 and OJKICBGK_00385 | -
sn-glycerol-3-phosphoethanolamine transport via ABC system (periplasm) | ATP(4-) [cytosol] + 1-(sn-glycero-3-O-phosphonato)-1D-myo-inositol [periplasm] + H2O [cytosol] => ADP(3-) [cytosol] + 1-(sn-glycero-3-O-phosphonato)-1D-myo-inositol [cytosol] + hydron [cytosol] + phosphate [cytosol] | several | - | OJKICBGK_00387 and OJKICBGK_00386 and OJKICBGK_00384 and OJKICBGK_00385 | -
sn-glycerol-3-phosphoserine transport via ABC system (periplasm) | ATP(4-) [cytosol] + sn-glycero-3-phosphoserine(1-) [periplasm] + H2O [cytosol] => ADP(3-) [cytosol] + sn-glycero-3-phosphoserine(1-) [cytosol] + hydron [cytosol] + phosphate [cytosol] | several | - | OJKICBGK_00387 and OJKICBGK_00386 and OJKICBGK_00384 and OJKICBGK_00385 | -
phosphatidate transport via ABC system (n-C16:0, periplasm) | ATP(4-) [cytosol] + H2O [cytosol] + 1,2-dihexadecanoyl-sn-glycerol-3-phosphate(2-) [cytosol] => ADP(3-) [cytosol] + hydron [cytosol] + 1,2-dihexadecanoyl-sn-glycerol-3-phosphate(2-) [periplasm] + phosphate [cytosol] | several | - | OJKICBGK_03687 | -
D-alanyl-D-alanine (DalaDala) transport via ABC system (periplasm) | D-alanyl-D-alanine zwitterion [periplasm] + ATP(4-) [cytosol] + H2O [cytosol] => ADP(3-) [cytosol] + D-alanyl-D-alanine zwitterion [cytosol] + hydron [cytosol] + phosphate [cytosol] | several | - | (OJKICBGK_00253 and OJKICBGK_00255 and OJKICBGK_00254 and OJKICBGK_00257 and OJKICBGK_00256) or (OJKICBGK_02624 and OJKICBGK_02625 and OJKICBGK_02628 and OJKICBGK_02626 and OJKICBGK_02627) | -
sn-glycerol-3-phosphoethanolamine transport via ABC system (periplasm) | ATP(4-) [cytosol] + glycerophosphatidylethanolamine [periplasm] + H2O [cytosol] => ADP(3-) [cytosol] + glycerophosphatidylethanolamine [cytosol] + hydron [cytosol] + phosphate [cytosol] | several | - | OJKICBGK_00387 and OJKICBGK_00386 and OJKICBGK_00384 and OJKICBGK_00385 | -
sn-glycerol-3-phosphocholine transport via ABC system (periplasm) | ATP(4-) [cytosol] + choline alfoscerate [periplasm] + H2O [cytosol] => ADP(3-) [cytosol] + choline alfoscerate [cytosol] + hydron [cytosol] + phosphate [cytosol] | several | - | OJKICBGK_00387 and OJKICBGK_00386 and OJKICBGK_00384 and OJKICBGK_00385 | -
1,2 diacylglycerol transport via flipping (periplasm to cytoplasm, n-C14:1) | 1,2-di-(7Z-tetradecenoyl)-sn-glycerol [periplasm] => 1,2-di-(7Z-tetradecenoyl)-sn-glycerol [cytosol] | several | - | - | -
L-Prolinylglycine (Pro-Gly) transport via ABC system (periplasm) | ATP(4-) [cytosol] + H2O [cytosol] + L-prolinylglycine zwitterion [periplasm] => ADP(3-) [cytosol] + hydron [cytosol] + phosphate [cytosol] + L-prolinylglycine zwitterion [cytosol] | several | - | OJKICBGK_00253 and OJKICBGK_00255 and OJKICBGK_00257 and OJKICBGK_00256 and OJKICBGK_00254 | -
Fructose transport via PEP:Pyr PTS (f6p generating) (periplasm) | beta-D-fructofuranose [periplasm] + phosphonatoenolpyruvate [cytosol] => beta-D-fructofuranose 6-phosphate(2-) [cytosol] + pyruvate [cytosol] | several | - | OJKICBGK_02182 and OJKICBGK_02183 and OJKICBGK_01417 and OJKICBGK_02181 and OJKICBGK_01418 | -
Glucose-6-phosphate transport via phosphate antiport (periplasm) | D-glucopyranose 6-phosphate(2-) [periplasm] + 2 phosphate [cytosol] => D-glucopyranose 6-phosphate(2-) [cytosol] + 2 phosphate [periplasm] | several | - | OJKICBGK_00077 | -
(S)-Propane-1,2-diol facilitated transport (periplasm) | (S)-propane-1,2-diol [periplasm] <=> (S)-propane-1,2-diol [cytosol] | several | - | - | -
D-glucosamine transport via PEP:Pyr PTS (periplasm) | 2-ammonio-2-deoxy-D-glucopyranose [periplasm] + phosphonatoenolpyruvate [cytosol] => alpha-D-glucosamine 6-phosphate(1-) [cytosol] + pyruvate [cytosol] | several | - | OJKICBGK_01418 and OJKICBGK_01417 and OJKICBGK_02181 and OJKICBGK_02183 and OJKICBGK_02182 | -
(R)-Propane-1,2-diol facilitated transport (periplasm) | (R)-propane-1,2-diol [periplasm] <=> (R)-propane-1,2-diol [cytosol] | several | - | - | -
KDO(2)-lipid IV A transport via ABC system (periplasm) | ATP(4-) [cytosol] + H2O [cytosol] + (KDO)2-lipid IVA(6-) [cytosol] => ADP(3-) [cytosol] + hydron [cytosol] + (KDO)2-lipid IVA(6-) [periplasm] + phosphate [cytosol] | several | - | OJKICBGK_03687 | -
Fructose-6-phosphate transport via phosphate antiport (periplasm) | beta-D-fructofuranose 6-phosphate(2-) [periplasm] + 2 phosphate [cytosol] => beta-D-fructofuranose 6-phosphate(2-) [cytosol] + 2 phosphate [periplasm] | several | - | OJKICBGK_00077 | -
propanal transport via channel (periplasm) | propanal [cytosol] <=> propanal [periplasm] | several | - | - | -
D-Glucosamine 6-phosphate transport via phosphate antiport (periplasm) | alpha-D-glucosamine 6-phosphate(1-) [periplasm] + 2 phosphate [cytosol] => alpha-D-glucosamine 6-phosphate(1-) [cytosol] + 2 phosphate [periplasm] | several | - | OJKICBGK_00077 | -
phosphatidylethanolamine transport via ABC system (n-C16:0, periplasm) | ATP(4-) [cytosol] + H2O [cytosol] + 1,2-dihexadecanoyl-sn-glycero-3-phosphoethanolamine zwitterion [cytosol] => ADP(3-) [cytosol] + hydron [cytosol] + 1,2-dihexadecanoyl-sn-glycero-3-phosphoethanolamine zwitterion [periplasm] + phosphate [cytosol] | several | - | OJKICBGK_03687 | -
1,2 diacylglycerol transport via flipping (periplasm to cytoplasm, n-C14:0) | 1,2 ditetradecanoylglycerol [periplasm] => 1,2 ditetradecanoylglycerol [cytosol] | several | - | - | -
1,2 diacylglycerol transport via flipping (periplasm to cytoplasm, n-C16:0) | 1,2-dipalmitoyl-sn-glycerol [periplasm] => 1,2-dipalmitoyl-sn-glycerol [cytosol] | several | - | - | -
1,2 diacylglycerol transport via flipping (periplasm to cytoplasm, n-C18:0) | 1,2-dioctadecanoyl-sn-glycerol [periplasm] => 1,2-dioctadecanoyl-sn-glycerol [cytosol] | several | - | - | -
phosphatidate transport via ABC system (n-C14:0, periplasm) | ATP(4-) [cytosol] + H2O [cytosol] + 1,2-dimyrsitoylphosphatidate(2-) [cytosol] => ADP(3-) [cytosol] + hydron [cytosol] + 1,2-dimyrsitoylphosphatidate(2-) [periplasm] + phosphate [cytosol] | several | - | OJKICBGK_03687 | -
1,2 diacylglycerol transport via flipping (periplasm to cytoplasm, n-C12:0) | 1,2-dilauroyl-sn-glycerol [periplasm] => 1,2-dilauroyl-sn-glycerol [cytosol] | several | - | - | -
2-Acyl-sn-glycero-3-phosphoethanolamine (n-C14:0) transporter via facilitated diffusion (periplasm) | PE(0:0/14:0) [periplasm] => PE(0:0/14:0) [cytosol] | several | - | OJKICBGK_00995 | -
2-Acyl-sn-glycero-3-phosphoethanolamine (n-C16:0) transporter via facilitated diffusion (periplasm) | 2-hexadecanoyl-sn-glycero-3-phosphoethanolamine zwitterion [periplasm] => 2-hexadecanoyl-sn-glycero-3-phosphoethanolamine zwitterion [cytosol] | several | - | OJKICBGK_00995 | -
2-Acyl-sn-glycero-3-phosphoethanolamine (n-C18:0) transporter via facilitated diffusion (periplasm) | 2-octadecanoyl-sn-glycero-3-phosphoethanolamine [periplasm] => 2-octadecanoyl-sn-glycero-3-phosphoethanolamine [cytosol] | several | - | OJKICBGK_00995 | -
phosphatidylethanolamine transport via ABC system (n-C18:0, periplasm) | ATP(4-) [cytosol] + H2O [cytosol] + 1,2-distearoylphosphatidylethanolamine zwitterion [cytosol] => ADP(3-) [cytosol] + hydron [cytosol] + 1,2-distearoylphosphatidylethanolamine zwitterion [periplasm] + phosphate [cytosol] | several | - | OJKICBGK_03687 | -
L-Cysteinylglycine (Cys-Gly) transport via ABC system (periplasm) | ATP(4-) [cytosol] + L-cysteinylglycine zwitterion [periplasm] + H2O [cytosol] => ADP(3-) [cytosol] + L-cysteinylglycine zwitterion [cytosol] + hydron [cytosol] + phosphate [cytosol] | several | - | OJKICBGK_00253 and OJKICBGK_00255 and OJKICBGK_00254 and OJKICBGK_00257 and OJKICBGK_00256 | -
1,2 diacylglycerol transport via flipping (periplasm to cytoplasm, n-C16:1) | 1,2-di-palmitoleoyl-2-sn-glycerol [periplasm] => 1,2-di-palmitoleoyl-2-sn-glycerol [cytosol] | several | - | - | -
1,2 diacylglycerol transport via flipping (periplasm to cytoplasm, n-C18:1) | 1,2-di-[(11Z)-octadecenoyl]glycerol [periplasm] => 1,2-di-[(11Z)-octadecenoyl]glycerol [cytosol] | several | - | - | -
Na+/Propionate symporter (periplasm) | sodium(1+) [periplasm] + propionate [periplasm] => sodium(1+) [cytosol] + propionate [cytosol] | several | - | OJKICBGK_03428 | -
D-xylonate reversible tranposrt (periplasm) | D-xylonate [periplasm] <=> D-xylonate [cytosol] | several | - | - | -
2-Deoxy-D-glucose transport via PEP:Pyr PTS (periplasm) | 2-deoxy-D-glucopyranose [periplasm] + phosphonatoenolpyruvate [cytosol] => 2-deoxy-D-glucopyranose 6-phosphate(2-) [cytosol] + pyruvate [cytosol] | several | - | OJKICBGK_01418 and OJKICBGK_02183 and OJKICBGK_02181 and OJKICBGK_01417 and OJKICBGK_02182 | -
arbutin transport via PEP:Pyr PTS (periplasm) | hydroquinone O-beta-D-glucopyranoside [periplasm] + phosphonatoenolpyruvate [cytosol] => arbutin 6-phosphate(2-) [cytosol] + pyruvate [cytosol] | several | - | OJKICBGK_01121 and OJKICBGK_01417 and OJKICBGK_01418 | -
pyridoxal import | pyridoxal [periplasm] => pyridoxal [cytosol] | several | - | - | -
pyridoxine import | pyridoxine [periplasm] => pyridoxine [cytosol] | several | - | - | -
pyridoxamine import | pyridoxaminium(1+) [periplasm] => pyridoxaminium(1+) [cytosol] | several | - | - | -
chitobiose transport via PEP:Pyr PTS (periplasm) | N,N'-diacetylchitobiose [periplasm] + phosphonatoenolpyruvate [cytosol] => diacetylchitobiose-6'-phosphate(2-) [cytosol] + pyruvate [cytosol] | several | - | OJKICBGK_02266 and OJKICBGK_02267 and OJKICBGK_02268 and OJKICBGK_01418 and OJKICBGK_01417 | -
F- efflux transport | fluoride [cytosol] => fluoride [periplasm] | several | - | OJKICBGK_04032 | -
2,3-dihydroxypropane 1-sulfonate transporter | 3-sulfopropanediol(1-) [cytosol] => 3-sulfopropanediol(1-) [periplasm] | several | - | OJKICBGK_05219 | -
sulfoquinovose transporter | 6-sulfo-alpha-D-quinovose(1-) [periplasm] => 6-sulfo-alpha-D-quinovose(1-) [cytosol] | several | - | OJKICBGK_05220 | -
Quinate transport (periplasm) | (-)-quinic acid [periplasm] <=> (-)-quinic acid [cytosol] | several | - | - | -
sn-Glycerol 2-phosphate transport via ABC system (periplasm) | ATP(4-) [cytosol] + glycerol 2-phosphate(2-) [periplasm] + H2O [cytosol] => ADP(3-) [cytosol] + glycerol 2-phosphate(2-) [cytosol] + hydron [cytosol] + phosphate [cytosol] | several | - | OJKICBGK_00387 and OJKICBGK_00384 and OJKICBGK_00386 and OJKICBGK_00385 | -
cystine efflux transport | L-cystine [cytosol] => L-cystine [periplasm] | several | - | OJKICBGK_05141 | -
pseudouridine transport via permease | pseudouridine [periplasm] => pseudouridine [cytosol] | several | - | OJKICBGK_01662 | -
Methane Transport(periplasm) | methane [cytosol] => methane [periplasm] | several | - | - | -
copper transport out via permease (no H+) | copper(1+) [cytosol] => copper(1+) [periplasm] | several | - | OJKICBGK_00529 or OJKICBGK_04178 or OJKICBGK_02808 or OJKICBGK_04082 or OJKICBGK_04912 or OJKICBGK_00889 or OJKICBGK_03801 | -
CO2 transporter via diffusion (periplasm) | CO2 [periplasm] <=> CO2 [cytosol] | several | - | none (spontaneous) | -
acetaldehyde reversible transport (periplasm) | acetaldehyde [periplasm] <=> acetaldehyde [cytosol] | several | - | none (spontaneous) | -
formaldehyde transport via diffusion (periplasm) | formaldehyde [periplasm] <=> formaldehyde [cytosol] | several | - | none (spontaneous) | -
h2s transport (periplasm) | hydrogen sulfide [cytosol] => hydrogen sulfide [periplasm] | several | - | none (spontaneous) | -
hydrogen transport diffusion (periplasm) | dihydrogen [periplasm] <=> dihydrogen [cytosol] | several | - | none (spontaneous) | -
Methanol reversible transport via diffusion (periplasm) | methanol [periplasm] <=> methanol [cytosol] | several | - | none (spontaneous) | -
ethanol reversible transport via diffusion (periplasm) | ethanol [periplasm] <=> ethanol [cytosol] | several | - | none (spontaneous) | -
Dimethyl sulfoxide transport via diffusion (periplasm) | dimethyl sulfoxide [periplasm] <=> dimethyl sulfoxide [cytosol] | several | - | none (spontaneous) | -
D-allose transport via ABC system (periplasm) | aldehydo-D-allose [periplasm] + ATP(4-) [cytosol] + H2O [cytosol] => ADP(3-) [cytosol] + aldehydo-D-allose [cytosol] + hydron [cytosol] + phosphate [cytosol] | several | - | GAP | -
2-O-alpha-mannosyl-D-glycerate transport via PEP:Pyr PTS (periplasm) | 2-(alpha-D-mannosyl)-D-glycerate [periplasm] + phosphonatoenolpyruvate [cytosol] => 2-O-(6-phospho-alpha-D-mannosyl)-D-glycerate [cytosol] + pyruvate [cytosol] | several | - | GAP | -
Galactitol transport via PEP:Pyr PTS (periplasm) | galactitol [periplasm] + phosphonatoenolpyruvate [cytosol] => galactitol 1-phosphate(2-) [cytosol] + pyruvate [cytosol] | several | - | GAP | -
Na+/ 2,3-Dioxo-L-gulonate symport (periplasm) | 2,3-diketogulonate [periplasm] + sodium(1+) [periplasm] => 2,3-diketogulonate [cytosol] + sodium(1+) [cytosol] | several | - | GAP | -
methylpshophonic acid abc transporter | ATP(4-) [cytosol] + H2O [cytosol] + methylphosphonate(1-) [periplasm] => ADP(3-) [cytosol] + hydron [cytosol] + methylphosphonate(1-) [cytosol] + phosphate [cytosol] | several | - | GAP | -
L-valine transport via ABC system (periplasm) | ATP(4-) [cytosol] + H2O [cytosol] + L-valine zwitterion [periplasm] => ADP(3-) [cytosol] + hydron [cytosol] + phosphate [cytosol] + L-valine zwitterion [cytosol] | several | - | OJKICBGK_00379 and OJKICBGK_00380 and OJKICBGK_00374 and OJKICBGK_00381 and OJKICBGK_00382 | -
L-valine transport out via proton antiport (periplasm) | hydron [periplasm] + L-valine zwitterion [cytosol] => hydron [cytosol] + L-valine zwitterion [periplasm] | several | - | (OJKICBGK_01154 and OJKICBGK_01155) or OJKICBGK_04930 | -
L-valine reversible transport via proton symport (periplasm) | hydron [periplasm] + L-valine zwitterion [periplasm] => hydron [cytosol] + L-valine zwitterion [cytosol] | several | - | OJKICBGK_04245 | -
L-alanine transport via ABC system (periplasm) | L-alanine [periplasm] + ATP(4-) [cytosol] + H2O [cytosol] => ADP(3-) [cytosol] + L-alanine [cytosol] + hydron [cytosol] + phosphate [cytosol] | several | - | OJKICBGK_00382 and OJKICBGK_00380 and OJKICBGK_00381 and OJKICBGK_00374 and OJKICBGK_00379 | -
L-alanine export via facilited diffusion | L-alanine [cytosol] => L-alanine [periplasm] | several | - | OJKICBGK_01168 | -
L-alanine transport in via sodium symport (periplasm) | L-alanine [periplasm] + sodium(1+) [periplasm] => L-alanine [cytosol] + sodium(1+) [cytosol] | several | - | OJKICBGK_04682 | -
L-alanine transport in via proton symport (periplasm) | L-alanine [periplasm] + hydron [periplasm] => L-alanine [cytosol] + hydron [cytosol] | several | - | OJKICBGK_04862 or OJKICBGK_04941 | -
L-cysteine uptake via ABC system (periplasm) | ATP(4-) [cytosol] + L-cysteine zwitterion [periplasm] + H2O [cytosol] => ADP(3-) [cytosol] + L-cysteine zwitterion [cytosol] + hydron [cytosol] + phosphate [cytosol] | several | 3.6.3.21 | OJKICBGK_02051 and OJKICBGK_02049 and OJKICBGK_02052 | -
L-cysteine export via ABC system (cytoplasm to periplasm) | ATP(4-) [cytosol] + L-cysteine zwitterion [cytosol] + H2O [cytosol] => ADP(3-) [cytosol] + L-cysteine zwitterion [periplasm] + hydron [cytosol] + phosphate [cytosol] | several | 3.6.3.21 | OJKICBGK_03712 and OJKICBGK_03713 | -
L-cysteine export via facilitated transport | L-cysteine zwitterion [cytosol] => L-cysteine zwitterion [periplasm] | several | - | OJKICBGK_01257 or OJKICBGK_02576 | -
L-leucine transport via ABC system (periplasm) | ATP(4-) [cytosol] + H2O [cytosol] + L-leucine zwitterion [periplasm] => ADP(3-) [cytosol] + hydron [cytosol] + L-leucine zwitterion [cytosol] + phosphate [cytosol] | several | - | (OJKICBGK_00381 and OJKICBGK_00374 and OJKICBGK_00379 and OJKICBGK_00382 and OJKICBGK_00380) or (OJKICBGK_00378 and OJKICBGK_00380 and OJKICBGK_00381 and OJKICBGK_00379 and OJKICBGK_00382) | -
L-leucine transport out via proton antiport (periplasm) | hydron [periplasm] + L-leucine zwitterion [cytosol] => hydron [cytosol] + L-leucine zwitterion [periplasm] | several | - | OJKICBGK_02203 or OJKICBGK_04930 | -
L-leucine reversible transport via proton symport (periplasm) | hydron [periplasm] + L-leucine zwitterion [periplasm] => hydron [cytosol] + L-leucine zwitterion [cytosol] | several | - | OJKICBGK_04245 | -
L-methionine transport via ABC system (periplasm) | ATP(4-) [cytosol] + H2O [cytosol] + L-methionine [periplasm] => ADP(3-) [cytosol] + hydron [cytosol] + L-methionine [cytosol] + phosphate [cytosol] | several | - | OJKICBGK_04492 and OJKICBGK_04493 and OJKICBGK_04491 | -
L-methionine tranport out via proton antiport (periplasm) | hydron [periplasm] + L-methionine [cytosol] => hydron [cytosol] + L-methionine [periplasm] | several | - | OJKICBGK_02203 or OJKICBGK_04930 | -
L-serine via sodium symport (periplasm) | sodium(1+) [periplasm] + L-serine [periplasm] => sodium(1+) [cytosol] + L-serine [cytosol] | several | - | OJKICBGK_00726 | -
L-serine export via facilitated transport | L-serine [cytosol] => L-serine [periplasm] | several | - | OJKICBGK_02576 | -
L-serine reversible transport via proton symport (periplasm) | hydron [periplasm] + L-serine [periplasm] => hydron [cytosol] + L-serine [cytosol] | several | - | OJKICBGK_01035 or OJKICBGK_00701 | -
L-isoleucine transport via ABC system (periplasm) | ATP(4-) [cytosol] + H2O [cytosol] + L-isoleucine zwitterion [periplasm] => ADP(3-) [cytosol] + hydron [cytosol] + L-isoleucine zwitterion [cytosol] + phosphate [cytosol] | several | - | OJKICBGK_00380 and OJKICBGK_00381 and OJKICBGK_00374 and OJKICBGK_00379 and OJKICBGK_00382 | -
L-isoleucine transport out via proton antiport (periplasm) | hydron [periplasm] + L-isoleucine zwitterion [cytosol] => hydron [cytosol] + L-isoleucine zwitterion [periplasm] | several | - | OJKICBGK_04930 | -
L-isoleucine reversible transport via proton symport (periplasm) | hydron [periplasm] + L-isoleucine zwitterion [periplasm] => hydron [cytosol] + L-isoleucine zwitterion [cytosol] | several | - | OJKICBGK_04245 | -
spermidine transport via ABC system (periplasm) | ATP(4-) [cytosol] + H2O [cytosol] + spermidine(3+) [periplasm] => ADP(3-) [cytosol] + hydron [cytosol] + phosphate [cytosol] + spermidine(3+) [cytosol] | several | 3.6.3.31 | (OJKICBGK_03209 and OJKICBGK_03142 and OJKICBGK_03208 and OJKICBGK_03141) or (OJKICBGK_02673 and OJKICBGK_02674 and OJKICBGK_02675 and OJKICBGK_02676) | -
spermidine transport out via proton antiport (periplasm) | hydron [periplasm] + spermidine(3+) [cytosol] => hydron [cytosol] + spermidine(3+) [periplasm] | several | - | OJKICBGK_02409 and OJKICBGK_02410 | -
Reduced glutathione via ABC system (periplasm) | ATP(4-) [cytosol] + glutathionate(1-) [periplasm] + H2O [cytosol] => ADP(3-) [cytosol] + glutathionate(1-) [cytosol] + hydron [cytosol] + phosphate [cytosol] | several | - | OJKICBGK_03776 and OJKICBGK_03777 and OJKICBGK_03778 and OJKICBGK_03775 | -
glutathione export via ABC system (cytoplasm to periplasm) | ATP(4-) [cytosol] + glutathionate(1-) [cytosol] + H2O [cytosol] => ADP(3-) [cytosol] + glutathionate(1-) [periplasm] + hydron [cytosol] + phosphate [cytosol] | several | - | OJKICBGK_03713 and OJKICBGK_03712 | -
glycine transport in via sodium symport (periplasm) | glycine [periplasm] + sodium(1+) [periplasm] => glycine [cytosol] + sodium(1+) [cytosol] | several | - | OJKICBGK_04682 | -
glycine transport via facillitated diffusion | glycine [cytosol] <=> glycine [periplasm] | several | - | OJKICBGK_05163 | -
glycine transport in via proton symport (periplasm) | glycine [periplasm] + hydron [periplasm] => glycine [cytosol] + hydron [cytosol] | several | - | OJKICBGK_02200 or OJKICBGK_04862 | -
beta-alanine transport in via proton symport (periplasm) | beta-alanine [periplasm] + hydron [periplasm] => beta-alanine [cytosol] + hydron [cytosol] | several | - | OJKICBGK_04862 | -
D-alanine transport in via proton symport (periplasm) | D-alanine [periplasm] + hydron [periplasm] => D-alanine [cytosol] + hydron [cytosol] | several | - | OJKICBGK_04862 | -
L-galactonate transport via proton symport (periplasm) | L-galactonate [periplasm] + hydron [periplasm] => L-galactonate [cytosol] + hydron [cytosol] | several | - | OJKICBGK_04735 | -
thymine transport out via proton antiport (periplasm) | hydron [periplasm] + thymine [cytosol] => hydron [cytosol] + thymine [periplasm] | several | - | - | -
ethanolamine transport in via proton symport | ethanolaminium(1+) [periplasm] + hydron [periplasm] => ethanolaminium(1+) [cytosol] + hydron [cytosol] | several | - | - | -
L-alanyl-L-glutamate transport in via proton symport (periplasm) | L-alanyl-L-glutamate(1-) [periplasm] + hydron [periplasm] => L-alanyl-L-glutamate(1-) [cytosol] + hydron [cytosol] | several | - | OJKICBGK_02371 or OJKICBGK_00314 or OJKICBGK_04941 or OJKICBGK_03956 | -
L-alanyl-D-glutamate transport in via proton symport (periplasm) | L-alanyl-D-glutamate(1-) [periplasm] + hydron [periplasm] => L-alanyl-D-glutamate(1-) [cytosol] + hydron [cytosol] | several | - | OJKICBGK_03956 or OJKICBGK_02371 or OJKICBGK_00314 or OJKICBGK_04941 | -
Biotin transport via proton symport (periplasm) | biotinate [periplasm] + hydron [periplasm] => biotinate [cytosol] + hydron [cytosol] | several | - | - | -
D-tartrate transport via proton symport (3 H) (periplasm) | 3 hydron [periplasm] + D-tartrate(2-) [periplasm] => 3 hydron [cytosol] + D-tartrate(2-) [cytosol] | several | - | OJKICBGK_04949 | -
quorum signal AI-2 exporter | (2R,4S)-2-methyltetrahydrofuran-2,3,3,4-tetrol [cytosol] => (2R,4S)-2-methyltetrahydrofuran-2,3,3,4-tetrol [periplasm] | several | - | OJKICBGK_02408 | -
autoinducer-2 ABC transporter | ATP(4-) [cytosol] + H2O [cytosol] + (2R,4S)-2-methyltetrahydrofuran-2,3,3,4-tetrol [periplasm] => ADP(3-) [cytosol] + hydron [cytosol] + (2R,4S)-2-methyltetrahydrofuran-2,3,3,4-tetrol [cytosol] + phosphate [cytosol] | several | - | OJKICBGK_02594 and OJKICBGK_02597 and OJKICBGK_02595 and OJKICBGK_02596 | -
cholate transport via proton antiport | Cholate c [cytosol] + hydron [periplasm] => Cholate c [periplasm] + hydron [cytosol] | several | - | OJKICBGK_04753 | -
4-hydroxybenzoate transport out via antiporter | 4-hydroxybenzoate [cytosol] + hydron [periplasm] => 4-hydroxybenzoate [periplasm] + hydron [cytosol] | several | - | OJKICBGK_00579 and OJKICBGK_00578 | -
uric acid transporter | hydron [periplasm] + 7H-purine-2,6,8-triol [periplasm] => hydron [cytosol] + 7H-purine-2,6,8-triol [cytosol] | several | - | OJKICBGK_00924 | -
uridine transport in via proton symport (periplasm) | hydron [periplasm] + uridine [periplasm] => hydron [cytosol] + uridine [cytosol] | several | - | GAP | -
L-xylulose transport in via proton symport (periplasm) | hydron [periplasm] + L-xylulose [periplasm] => hydron [cytosol] + L-xylulose [cytosol] | several | - | GAP | -
S-methylmethionine permease (periplasm) | hydron [periplasm] + S-methyl-L-methionine [periplasm] => hydron [cytosol] + S-methyl-L-methionine [cytosol] | several | - | GAP | -
D-galactonate transport via proton symport (periplasm) | D-galactonate [periplasm] + hydron [periplasm] => D-galactonate [cytosol] + hydron [cytosol] | several | - | GAP | -